Transport, extracellular in an organism or community that the file does not name (part 2 of 2)
Subsystem of Pseudomonas_E_sp_S8_bc07_testmultiplegenomes (TheMEMOLab/SalmonMicrobialGenomeAtlas_SMGA), a genome-scale metabolic model of an organism or community that the file does not name. It holds 151 reactions and 266 genes.

82. maltose transport via ABC system (MALTabc), EC 3.6.3.19
   ATP [cytosol] + H2O [cytosol] + Maltose [extracellular space] → ADP [cytosol] + H+ [cytosol] + Maltose [cytosol] + phosphate [cytosol]
   Genes: Pseudomonas_E_sp._S8_bc07__testmultiplegenomes.RAST.CDS.2518 or Pseudomonas_E_sp._S8_bc07__testmultiplegenomes.RAST.CDS.2517

83. maltose transport via PEP:Pyr PTS (MALTpts)
   Maltose [extracellular space] + Phosphoenolpyruvate [cytosol] → Maltose 6-phosphate [cytosol] + Pyruvate [cytosol]
   Genes: Pseudomonas_E_sp._S8_bc07__testmultiplegenomes.RAST.CDS.3327 or Pseudomonas_E_sp._S8_bc07__testmultiplegenomes.RAST.CDS.3568

84. D-malate reversible transport via proton symport (MAL_Dt2r)
   H+ [extracellular space] + D-Malate [extracellular space] ⇌ H+ [cytosol] + D-Malate [cytosol]
   Genes: Pseudomonas_E_sp._S8_bc07__testmultiplegenomes.RAST.CDS.6376

85. L-malate reversible transport via proton symport (MALt2r)
   H+ [extracellular space] + L-malate [extracellular space] ⇌ H+ [cytosol] + L-malate [cytosol]
   Genes: Pseudomonas_E_sp._S8_bc07__testmultiplegenomes.RAST.CDS.5468

86. D-mannose transport via PEP:Pyr PTS (MANpts)
   D-Mannose [extracellular space] + Phosphoenolpyruvate [cytosol] → D-Mannose 6-phosphate [cytosol] + Pyruvate [cytosol]
   Genes: Pseudomonas_E_sp._S8_bc07__testmultiplegenomes.RAST.CDS.3327 or Pseudomonas_E_sp._S8_bc07__testmultiplegenomes.RAST.CDS.3568

87. D-methionine transport via ABC system (METDabc)
   ATP [cytosol] + H2O [cytosol] + D-Methionine [extracellular space] → ADP [cytosol] + H+ [cytosol] + D-Methionine [cytosol] + phosphate [cytosol]
   Genes: (Pseudomonas_E_sp._S8_bc07__testmultiplegenomes.RAST.CDS.1659 or Pseudomonas_E_sp._S8_bc07__testmultiplegenomes.RAST.CDS.4216 or Pseudomonas_E_sp._S8_bc07__testmultiplegenomes.RAST.CDS.4202 or Pseudomonas_E_sp._S8_bc07__testmultiplegenomes.RAST.CDS.4372) and (Pseudomonas_E_sp._S8_bc07__testmultiplegenomes.RAST.CDS.4205 or Pseudomonas_E_sp._S8_bc07__testmultiplegenomes.RAST.CDS.1657 or Pseudomonas_E_sp._S8_bc07__testmultiplegenomes.RAST.CDS.4373)

88. L-methionine S-oxide transport via ABC system (METSOX1abc)
   ATP [cytosol] + H2O [cytosol] + L-Methionine Sulfoxide [extracellular space] → ADP [cytosol] + H+ [cytosol] + L-Methionine Sulfoxide [cytosol] + phosphate [cytosol]
   Genes: (Pseudomonas_E_sp._S8_bc07__testmultiplegenomes.RAST.CDS.1659 or Pseudomonas_E_sp._S8_bc07__testmultiplegenomes.RAST.CDS.4372 or Pseudomonas_E_sp._S8_bc07__testmultiplegenomes.RAST.CDS.4202 or Pseudomonas_E_sp._S8_bc07__testmultiplegenomes.RAST.CDS.4216) and (Pseudomonas_E_sp._S8_bc07__testmultiplegenomes.RAST.CDS.4373 or Pseudomonas_E_sp._S8_bc07__testmultiplegenomes.RAST.CDS.1657 or Pseudomonas_E_sp._S8_bc07__testmultiplegenomes.RAST.CDS.4205)

89. L-methionine R-oxide transport via ABC system (METSOX2abc)
   ATP [cytosol] + H2O [cytosol] + L-methionine-R-sulfoxide [extracellular space] → ADP [cytosol] + H+ [cytosol] + L-methionine-R-sulfoxide [cytosol] + phosphate [cytosol]
   Genes: (Pseudomonas_E_sp._S8_bc07__testmultiplegenomes.RAST.CDS.4216 or Pseudomonas_E_sp._S8_bc07__testmultiplegenomes.RAST.CDS.4202 or Pseudomonas_E_sp._S8_bc07__testmultiplegenomes.RAST.CDS.4372 or Pseudomonas_E_sp._S8_bc07__testmultiplegenomes.RAST.CDS.1659) and (Pseudomonas_E_sp._S8_bc07__testmultiplegenomes.RAST.CDS.4205 or Pseudomonas_E_sp._S8_bc07__testmultiplegenomes.RAST.CDS.1657 or Pseudomonas_E_sp._S8_bc07__testmultiplegenomes.RAST.CDS.4373)

90. L-methionine transport via ABC system (METabc)
   ATP [cytosol] + H2O [cytosol] + L-methionine [extracellular space] → ADP [cytosol] + H+ [cytosol] + L-methionine [cytosol] + phosphate [cytosol]
   Genes: ((Pseudomonas_E_sp._S8_bc07__testmultiplegenomes.RAST.CDS.4373 or Pseudomonas_E_sp._S8_bc07__testmultiplegenomes.RAST.CDS.1657 or Pseudomonas_E_sp._S8_bc07__testmultiplegenomes.RAST.CDS.4205) and (Pseudomonas_E_sp._S8_bc07__testmultiplegenomes.RAST.CDS.4202 or Pseudomonas_E_sp._S8_bc07__testmultiplegenomes.RAST.CDS.4216 or Pseudomonas_E_sp._S8_bc07__testmultiplegenomes.RAST.CDS.4372 or Pseudomonas_E_sp._S8_bc07__testmultiplegenomes.RAST.CDS.1659)) or (Pseudomonas_E_sp._S8_bc07__testmultiplegenomes.RAST.CDS.4374 or Pseudomonas_E_sp._S8_bc07__testmultiplegenomes.RAST.CDS.1658 or Pseudomonas_E_sp._S8_bc07__testmultiplegenomes.RAST.CDS.4204)

91. mannitol transport via PEP:Pyr PTS (MNLpts)
   D-Mannitol [extracellular space] + Phosphoenolpyruvate [cytosol] → D-Mannitol 1-phosphate [cytosol] + Pyruvate [cytosol]
   Genes: Pseudomonas_E_sp._S8_bc07__testmultiplegenomes.RAST.CDS.3327 or Pseudomonas_E_sp._S8_bc07__testmultiplegenomes.RAST.CDS.3568

92. manganese transport in via proton symport (MNt2)
   H+ [extracellular space] + Mn2+ [extracellular space] → H+ [cytosol] + Mn2+ [cytosol]
   Genes: Pseudomonas_E_sp._S8_bc07__testmultiplegenomes.RAST.CDS.1953

93. MOPS transport via ABC system (MOPSabc)
   ATP [cytosol] + H2O [cytosol] + 3-(n-Morpholino)Propanesulfonic Acid [extracellular space] → ADP [cytosol] + H+ [cytosol] + 3-(n-Morpholino)Propanesulfonic Acid [cytosol] + phosphate [cytosol]
   Genes: (Pseudomonas_E_sp._S8_bc07__testmultiplegenomes.RAST.CDS.4229 or Pseudomonas_E_sp._S8_bc07__testmultiplegenomes.RAST.CDS.2584 or Pseudomonas_E_sp._S8_bc07__testmultiplegenomes.RAST.CDS.1599) and Pseudomonas_E_sp._S8_bc07__testmultiplegenomes.RAST.CDS.4230

94. methanesulfonate transport via ABC system (periplasm) (MSO3abc)
   ATP [cytosol] + H2O [cytosol] + methanesulfonate [extracellular space] → ADP [cytosol] + H+ [cytosol] + methanesulfonate [cytosol] + phosphate [cytosol]
   Genes: (Pseudomonas_E_sp._S8_bc07__testmultiplegenomes.RAST.CDS.1059 or Pseudomonas_E_sp._S8_bc07__testmultiplegenomes.RAST.CDS.4861) or ((Pseudomonas_E_sp._S8_bc07__testmultiplegenomes.RAST.CDS.4229 or Pseudomonas_E_sp._S8_bc07__testmultiplegenomes.RAST.CDS.2584 or Pseudomonas_E_sp._S8_bc07__testmultiplegenomes.RAST.CDS.1599) and Pseudomonas_E_sp._S8_bc07__testmultiplegenomes.RAST.CDS.4230) or (Pseudomonas_E_sp._S8_bc07__testmultiplegenomes.RAST.CDS.4864 or Pseudomonas_E_sp._S8_bc07__testmultiplegenomes.RAST.CDS.4865 or Pseudomonas_E_sp._S8_bc07__testmultiplegenomes.RAST.CDS.4863) or Pseudomonas_E_sp._S8_bc07__testmultiplegenomes.RAST.CDS.4866

95. Sodium Proton Antiporter (H:Na Is 1:1) (NAt3_1)
   H+ [extracellular space] + Sodium [cytosol] ⇌ H+ [cytosol] + Sodium [extracellular space]
   Genes: (Pseudomonas_E_sp._S8_bc07__testmultiplegenomes.RAST.CDS.6694 or Pseudomonas_E_sp._S8_bc07__testmultiplegenomes.RAST.CDS.6695) or Pseudomonas_E_sp._S8_bc07__testmultiplegenomes.RAST.CDS.2918 or Pseudomonas_E_sp._S8_bc07__testmultiplegenomes.RAST.CDS.2290 or (Pseudomonas_E_sp._S8_bc07__testmultiplegenomes.RAST.CDS.3901 or Pseudomonas_E_sp._S8_bc07__testmultiplegenomes.RAST.CDS.3900) or (Pseudomonas_E_sp._S8_bc07__testmultiplegenomes.RAST.CDS.3221 or Pseudomonas_E_sp._S8_bc07__testmultiplegenomes.RAST.CDS.3220) or (Pseudomonas_E_sp._S8_bc07__testmultiplegenomes.RAST.CDS.3221 or Pseudomonas_E_sp._S8_bc07__testmultiplegenomes.RAST.CDS.3220) or Pseudomonas_E_sp._S8_bc07__testmultiplegenomes.RAST.CDS.4486 or Pseudomonas_E_sp._S8_bc07__testmultiplegenomes.RAST.CDS.3068 or Pseudomonas_E_sp._S8_bc07__testmultiplegenomes.RAST.CDS.2660 or Pseudomonas_E_sp._S8_bc07__testmultiplegenomes.RAST.CDS.2663 or Pseudomonas_E_sp._S8_bc07__testmultiplegenomes.RAST.CDS.2659 or (Pseudomonas_E_sp._S8_bc07__testmultiplegenomes.RAST.CDS.2662 or Pseudomonas_E_sp._S8_bc07__testmultiplegenomes.RAST.CDS.2661) or Pseudomonas_E_sp._S8_bc07__testmultiplegenomes.RAST.CDS.5697 or (Pseudomonas_E_sp._S8_bc07__testmultiplegenomes.RAST.CDS.3304 or Pseudomonas_E_sp._S8_bc07__testmultiplegenomes.RAST.CDS.3303 or Pseudomonas_E_sp._S8_bc07__testmultiplegenomes.RAST.CDS.974)

96. Transport of Ammonium ion (NH4tb)
   Ammonium [extracellular space] ⇌ Ammonium [cytosol]

97. nickel transport via ABC system (NIabc), EC 3.6.3.24
   ATP [cytosol] + H2O [cytosol] + nickel [extracellular space] → ADP [cytosol] + H+ [cytosol] + nickel [cytosol] + phosphate [cytosol]
   Genes: (Pseudomonas_E_sp._S8_bc07__testmultiplegenomes.RAST.CDS.1292 or Pseudomonas_E_sp._S8_bc07__testmultiplegenomes.RAST.CDS.1291 or Pseudomonas_E_sp._S8_bc07__testmultiplegenomes.RAST.CDS.570) or Pseudomonas_E_sp._S8_bc07__testmultiplegenomes.RAST.CDS.1290

98. NMN permease (NMNP)
   NMN [extracellular space] → NMN [cytosol]
   Genes: Pseudomonas_E_sp._S8_bc07__testmultiplegenomes.RAST.CDS.854

99. nitrite transport in via proton symport, reversible (NO2t2r)
   H+ [extracellular space] + Nitrite [extracellular space] ⇌ H+ [cytosol] + Nitrite [cytosol]
   Genes: Pseudomonas_E_sp._S8_bc07__testmultiplegenomes.RAST.CDS.2392

100. nitrate transport in via proton symport (NO3t2)
   H+ [extracellular space] + Nitrate [extracellular space] → H+ [cytosol] + Nitrate [cytosol]
   Genes: Pseudomonas_E_sp._S8_bc07__testmultiplegenomes.RAST.CDS.2392

101. O2 transport in via diffusion (O2t5i)
   O2 [extracellular space] → O2 [cytosol]

102. Octadecanoate transport via proton symport (OCDCAt2)
   H+ [extracellular space] + octadecanoate (n-C18:0) [extracellular space] → H+ [cytosol] + octadecanoate (n-C18:0) [cytosol]
   Genes: Pseudomonas_E_sp._S8_bc07__testmultiplegenomes.RAST.CDS.6798 or Pseudomonas_E_sp._S8_bc07__testmultiplegenomes.RAST.CDS.1009

103. Oxalate secretion by diffusion (OXAte)
   oxalate(2-) [cytosol] → oxalate(2-) [extracellular space]

104. Lead (Pb+2) ABC transporter (PBt)
   ATP [cytosol] + H2O [cytosol] + Lead [cytosol] → ADP [cytosol] + H+ [cytosol] + Lead [extracellular space] + phosphate [cytosol]
   Genes: Pseudomonas_E_sp._S8_bc07__testmultiplegenomes.RAST.CDS.4910 or Pseudomonas_E_sp._S8_bc07__testmultiplegenomes.RAST.CDS.3701 or Pseudomonas_E_sp._S8_bc07__testmultiplegenomes.RAST.CDS.4532 or Pseudomonas_E_sp._S8_bc07__testmultiplegenomes.RAST.CDS.3700 or Pseudomonas_E_sp._S8_bc07__testmultiplegenomes.RAST.CDS.4509

105. L-phenylalanine reversible transport via proton symport (PHEt2r)
   H+ [extracellular space] + L-phenylalanine [extracellular space] ⇌ H+ [cytosol] + L-phenylalanine [cytosol]
   Genes: Pseudomonas_E_sp._S8_bc07__testmultiplegenomes.RAST.CDS.2757

106. phosphate transport via ABC system (PIabc), EC 3.6.3.27
   ATP [cytosol] + H2O [cytosol] + phosphate [extracellular space] → ADP [cytosol] + H+ [cytosol] + 2 phosphate [cytosol]
   Genes: Pseudomonas_E_sp._S8_bc07__testmultiplegenomes.RAST.CDS.4641 or (Pseudomonas_E_sp._S8_bc07__testmultiplegenomes.RAST.CDS.4643 or Pseudomonas_E_sp._S8_bc07__testmultiplegenomes.RAST.CDS.4644) or Pseudomonas_E_sp._S8_bc07__testmultiplegenomes.RAST.CDS.4646 or Pseudomonas_E_sp._S8_bc07__testmultiplegenomes.RAST.CDS.4645

107. PIt6b irreversible (PIt6bi)
   H+ [extracellular space] + phosphate [extracellular space] → H+ [cytosol] + phosphate [cytosol]
   Genes: Pseudomonas_E_sp._S8_bc07__testmultiplegenomes.RAST.CDS.6158 or Pseudomonas_E_sp._S8_bc07__testmultiplegenomes.RAST.CDS.3038

108. PIt7ir
   3 Sodium [extracellular space] + phosphate [extracellular space] → 3 Sodium [cytosol] + phosphate [cytosol]
   Genes: Pseudomonas_E_sp._S8_bc07__testmultiplegenomes.RAST.CDS.4406

109. Pantothenate reversible transport via proton symport (PNTOt2)
   H+ [extracellular space] + (R)-Pantothenate [extracellular space] ⇌ H+ [cytosol] + (R)-Pantothenate [cytosol]

110. Diphosphate export via proton symport (PPIt2e)
   H+ [cytosol] + Diphosphate [cytosol] → H+ [extracellular space] + Diphosphate [extracellular space]
   Genes: Pseudomonas_E_sp._S8_bc07__testmultiplegenomes.RAST.CDS.6158 or Pseudomonas_E_sp._S8_bc07__testmultiplegenomes.RAST.CDS.3038

111. phosphonate transport via ABC system (PPTabc)
   ATP [cytosol] + H2O [cytosol] + Phosphonate [extracellular space] ⇌ ADP [cytosol] + H+ [cytosol] + phosphate [cytosol] + Phosphonate [cytosol]
   Genes: Pseudomonas_E_sp._S8_bc07__testmultiplegenomes.RAST.CDS.1733 or Pseudomonas_E_sp._S8_bc07__testmultiplegenomes.RAST.CDS.1732 or Pseudomonas_E_sp._S8_bc07__testmultiplegenomes.RAST.CDS.1734

112. Transport of Proline via Pat4 (PROPAT4te)
   L-proline [extracellular space] ⇌ L-proline [cytosol]
   Genes: Pseudomonas_E_sp._S8_bc07__testmultiplegenomes.RAST.CDS.4640 or Pseudomonas_E_sp._S8_bc07__testmultiplegenomes.RAST.CDS.1004 or Pseudomonas_E_sp._S8_bc07__testmultiplegenomes.RAST.CDS.5593

113. L-proline transport via ABC system (PROabc)
   ATP [cytosol] + H2O [cytosol] + L-proline [extracellular space] → ADP [cytosol] + H+ [cytosol] + phosphate [cytosol] + L-proline [cytosol]
   Genes: (Pseudomonas_E_sp._S8_bc07__testmultiplegenomes.RAST.CDS.539 or Pseudomonas_E_sp._S8_bc07__testmultiplegenomes.RAST.CDS.4065 or Pseudomonas_E_sp._S8_bc07__testmultiplegenomes.RAST.CDS.6129) or Pseudomonas_E_sp._S8_bc07__testmultiplegenomes.RAST.CDS.4064 or Pseudomonas_E_sp._S8_bc07__testmultiplegenomes.RAST.CDS.4063

114. L proline transport in via proton symport (PROt2)
   H+ [extracellular space] + L-proline [extracellular space] → H+ [cytosol] + L-proline [cytosol]
   Genes: Pseudomonas_E_sp._S8_bc07__testmultiplegenomes.RAST.CDS.5593 or Pseudomonas_E_sp._S8_bc07__testmultiplegenomes.RAST.CDS.1004 or Pseudomonas_E_sp._S8_bc07__testmultiplegenomes.RAST.CDS.4640

115. Na+/Proline-L Symporter (PROt4)
   Sodium [extracellular space] + L-proline [extracellular space] → Sodium [cytosol] + L-proline [cytosol]
   Genes: Pseudomonas_E_sp._S8_bc07__testmultiplegenomes.RAST.CDS.3953

116. Putrescine-ABC transport (PTRCabc), EC 3.6.3.31
   ATP [cytosol] + H2O [cytosol] + Putrescine [extracellular space] → ADP [cytosol] + H+ [cytosol] + phosphate [cytosol] + Putrescine [cytosol]
   Genes: ((Pseudomonas_E_sp._S8_bc07__testmultiplegenomes.RAST.CDS.4879 or Pseudomonas_E_sp._S8_bc07__testmultiplegenomes.RAST.CDS.1905 or Pseudomonas_E_sp._S8_bc07__testmultiplegenomes.RAST.CDS.1904) and (Pseudomonas_E_sp._S8_bc07__testmultiplegenomes.RAST.CDS.4880 or Pseudomonas_E_sp._S8_bc07__testmultiplegenomes.RAST.CDS.1906) and (Pseudomonas_E_sp._S8_bc07__testmultiplegenomes.RAST.CDS.4878 or Pseudomonas_E_sp._S8_bc07__testmultiplegenomes.RAST.CDS.1903)) or (Pseudomonas_E_sp._S8_bc07__testmultiplegenomes.RAST.CDS.5606 or Pseudomonas_E_sp._S8_bc07__testmultiplegenomes.RAST.CDS.666 or Pseudomonas_E_sp._S8_bc07__testmultiplegenomes.RAST.CDS.5186) or (Pseudomonas_E_sp._S8_bc07__testmultiplegenomes.RAST.CDS.665 or Pseudomonas_E_sp._S8_bc07__testmultiplegenomes.RAST.CDS.5605 or Pseudomonas_E_sp._S8_bc07__testmultiplegenomes.RAST.CDS.5184) or (Pseudomonas_E_sp._S8_bc07__testmultiplegenomes.RAST.CDS.4877 or Pseudomonas_E_sp._S8_bc07__testmultiplegenomes.RAST.CDS.377 or Pseudomonas_E_sp._S8_bc07__testmultiplegenomes.RAST.CDS.4876 or Pseudomonas_E_sp._S8_bc07__testmultiplegenomes.RAST.CDS.820 or Pseudomonas_E_sp._S8_bc07__testmultiplegenomes.RAST.CDS.378 or Pseudomonas_E_sp._S8_bc07__testmultiplegenomes.RAST.CDS.4875 or Pseudomonas_E_sp._S8_bc07__testmultiplegenomes.RAST.CDS.821 or Pseudomonas_E_sp._S8_bc07__testmultiplegenomes.RAST.CDS.1140 or Pseudomonas_E_sp._S8_bc07__testmultiplegenomes.RAST.CDS.1907 or Pseudomonas_E_sp._S8_bc07__testmultiplegenomes.RAST.CDS.1141) or (Pseudomonas_E_sp._S8_bc07__testmultiplegenomes.RAST.CDS.5183 or Pseudomonas_E_sp._S8_bc07__testmultiplegenomes.RAST.CDS.5608 or Pseudomonas_E_sp._S8_bc07__testmultiplegenomes.RAST.CDS.668) or (Pseudomonas_E_sp._S8_bc07__testmultiplegenomes.RAST.CDS.5607 or Pseudomonas_E_sp._S8_bc07__testmultiplegenomes.RAST.CDS.667 or Pseudomonas_E_sp._S8_bc07__testmultiplegenomes.RAST.CDS.5185)

117. riboflavin transport in via proton symport reversible (RIBFLVt2r)
   H+ [extracellular space] + Riboflavin [extracellular space] ⇌ H+ [cytosol] + Riboflavin [cytosol]

118. D-ribose transport via ABC system (RIBabc), EC 3.6.3.17
   ATP [cytosol] + H2O [cytosol] + D-ribose [extracellular space] → ADP [cytosol] + H+ [cytosol] + phosphate [cytosol] + D-ribose [cytosol]
   Genes: (Pseudomonas_E_sp._S8_bc07__testmultiplegenomes.RAST.CDS.2142 or Pseudomonas_E_sp._S8_bc07__testmultiplegenomes.RAST.CDS.2141) or Pseudomonas_E_sp._S8_bc07__testmultiplegenomes.RAST.CDS.2144 or (Pseudomonas_E_sp._S8_bc07__testmultiplegenomes.RAST.CDS.2138 or Pseudomonas_E_sp._S8_bc07__testmultiplegenomes.RAST.CDS.2137) or Pseudomonas_E_sp._S8_bc07__testmultiplegenomes.RAST.CDS.2143

119. salicin transport via PEP:Pyr PTS (SALCpts)
   Phosphoenolpyruvate [cytosol] + Salicin [extracellular space] → Pyruvate [cytosol] + Salicin 6-phosphate [cytosol]
   Genes: Pseudomonas_E_sp._S8_bc07__testmultiplegenomes.RAST.CDS.3327 or Pseudomonas_E_sp._S8_bc07__testmultiplegenomes.RAST.CDS.3568

120. D sorbitol transport via PEPPyr PTS (SBTpts)
   Phosphoenolpyruvate [cytosol] + D-glucitol [extracellular space] → Pyruvate [cytosol] + D-Sorbitol 6-phosphate [cytosol]
   Genes: Pseudomonas_E_sp._S8_bc07__testmultiplegenomes.RAST.CDS.3327 or Pseudomonas_E_sp._S8_bc07__testmultiplegenomes.RAST.CDS.3568

121. L-serine reversible transport via proton symport (SERt2r)
   H+ [extracellular space] + L-serine [extracellular space] ⇌ H+ [cytosol] + L-serine [cytosol]
   Genes: Pseudomonas_E_sp._S8_bc07__testmultiplegenomes.RAST.CDS.1839 or Pseudomonas_E_sp._S8_bc07__testmultiplegenomes.RAST.CDS.1838

122. Siroheme transport via ABC system (SHEMEabc)
   ATP [cytosol] + H2O [cytosol] + Siroheme [extracellular space] → ADP [cytosol] + H+ [cytosol] + phosphate [cytosol] + Siroheme [cytosol]

123. sulfate transport in via proton symport (SO4t2)
   H+ [extracellular space] + sulfate [extracellular space] ⇌ H+ [cytosol] + sulfate [cytosol]
   Genes: Pseudomonas_E_sp._S8_bc07__testmultiplegenomes.RAST.CDS.361 or Pseudomonas_E_sp._S8_bc07__testmultiplegenomes.RAST.CDS.4416 or Pseudomonas_E_sp._S8_bc07__testmultiplegenomes.RAST.CDS.1110 or Pseudomonas_E_sp._S8_bc07__testmultiplegenomes.RAST.CDS.6238 or Pseudomonas_E_sp._S8_bc07__testmultiplegenomes.RAST.CDS.363 or Pseudomonas_E_sp._S8_bc07__testmultiplegenomes.RAST.CDS.362 or Pseudomonas_E_sp._S8_bc07__testmultiplegenomes.RAST.CDS.364

124. spermidine transport via ABC system (SPMDabc), EC 3.6.3.31
   ATP [cytosol] + H2O [cytosol] + Spermidine [extracellular space] → ADP [cytosol] + H+ [cytosol] + phosphate [cytosol] + Spermidine [cytosol]
   Genes: ((Pseudomonas_E_sp._S8_bc07__testmultiplegenomes.RAST.CDS.4878 or Pseudomonas_E_sp._S8_bc07__testmultiplegenomes.RAST.CDS.1903) and (Pseudomonas_E_sp._S8_bc07__testmultiplegenomes.RAST.CDS.1904 or Pseudomonas_E_sp._S8_bc07__testmultiplegenomes.RAST.CDS.4879 or Pseudomonas_E_sp._S8_bc07__testmultiplegenomes.RAST.CDS.1905) and (Pseudomonas_E_sp._S8_bc07__testmultiplegenomes.RAST.CDS.1906 or Pseudomonas_E_sp._S8_bc07__testmultiplegenomes.RAST.CDS.4880)) or (Pseudomonas_E_sp._S8_bc07__testmultiplegenomes.RAST.CDS.666 or Pseudomonas_E_sp._S8_bc07__testmultiplegenomes.RAST.CDS.5186 or Pseudomonas_E_sp._S8_bc07__testmultiplegenomes.RAST.CDS.5606) or (Pseudomonas_E_sp._S8_bc07__testmultiplegenomes.RAST.CDS.5184 or Pseudomonas_E_sp._S8_bc07__testmultiplegenomes.RAST.CDS.665 or Pseudomonas_E_sp._S8_bc07__testmultiplegenomes.RAST.CDS.5605) or (Pseudomonas_E_sp._S8_bc07__testmultiplegenomes.RAST.CDS.5183 or Pseudomonas_E_sp._S8_bc07__testmultiplegenomes.RAST.CDS.5608 or Pseudomonas_E_sp._S8_bc07__testmultiplegenomes.RAST.CDS.668) or (Pseudomonas_E_sp._S8_bc07__testmultiplegenomes.RAST.CDS.5185 or Pseudomonas_E_sp._S8_bc07__testmultiplegenomes.RAST.CDS.5607 or Pseudomonas_E_sp._S8_bc07__testmultiplegenomes.RAST.CDS.667)

125. succinate transport via proton symport (SUCCt2r)
   H+ [extracellular space] + Succinate [extracellular space] ⇌ H+ [cytosol] + Succinate [cytosol]

126. sucrose transport via PEP:Pyr PTS (SUCpts)
   Phosphoenolpyruvate [cytosol] + Sucrose [extracellular space] → Pyruvate [cytosol] + Sucrose 6-phosphate [cytosol]
   Genes: Pseudomonas_E_sp._S8_bc07__testmultiplegenomes.RAST.CDS.3568 or Pseudomonas_E_sp._S8_bc07__testmultiplegenomes.RAST.CDS.3327

127. sulfoacetate transport via ABC system (SULFACabc)
   ATP [cytosol] + H2O [cytosol] + sulfoacetate [extracellular space] → ADP [cytosol] + H+ [cytosol] + phosphate [cytosol] + sulfoacetate [cytosol]
   Genes: (Pseudomonas_E_sp._S8_bc07__testmultiplegenomes.RAST.CDS.4861 or Pseudomonas_E_sp._S8_bc07__testmultiplegenomes.RAST.CDS.1059) or ((Pseudomonas_E_sp._S8_bc07__testmultiplegenomes.RAST.CDS.4229 or Pseudomonas_E_sp._S8_bc07__testmultiplegenomes.RAST.CDS.2584 or Pseudomonas_E_sp._S8_bc07__testmultiplegenomes.RAST.CDS.1599) and Pseudomonas_E_sp._S8_bc07__testmultiplegenomes.RAST.CDS.4230) or (Pseudomonas_E_sp._S8_bc07__testmultiplegenomes.RAST.CDS.4864 or Pseudomonas_E_sp._S8_bc07__testmultiplegenomes.RAST.CDS.4865 or Pseudomonas_E_sp._S8_bc07__testmultiplegenomes.RAST.CDS.4863) or Pseudomonas_E_sp._S8_bc07__testmultiplegenomes.RAST.CDS.4866

128. sulfate transport via ABC system (SULabc), EC 3.6.3.25
   ATP [cytosol] + H2O [cytosol] + sulfate [extracellular space] → ADP [cytosol] + H+ [cytosol] + phosphate [cytosol] + sulfate [cytosol]
   Genes: Pseudomonas_E_sp._S8_bc07__testmultiplegenomes.RAST.CDS.4245 and (Pseudomonas_E_sp._S8_bc07__testmultiplegenomes.RAST.CDS.2643 or Pseudomonas_E_sp._S8_bc07__testmultiplegenomes.RAST.CDS.4247) and Pseudomonas_E_sp._S8_bc07__testmultiplegenomes.RAST.CDS.4244 and Pseudomonas_E_sp._S8_bc07__testmultiplegenomes.RAST.CDS.4243

129. taurine transport via ABC system (TAURabc), EC 3.6.3.36
   ATP [cytosol] + H2O [cytosol] + Taurine [extracellular space] → ADP [cytosol] + H+ [cytosol] + phosphate [cytosol] + Taurine [cytosol]
   Genes: (Pseudomonas_E_sp._S8_bc07__testmultiplegenomes.RAST.CDS.4230 and (Pseudomonas_E_sp._S8_bc07__testmultiplegenomes.RAST.CDS.4229 or Pseudomonas_E_sp._S8_bc07__testmultiplegenomes.RAST.CDS.2584 or Pseudomonas_E_sp._S8_bc07__testmultiplegenomes.RAST.CDS.1599)) or (Pseudomonas_E_sp._S8_bc07__testmultiplegenomes.RAST.CDS.4289 or Pseudomonas_E_sp._S8_bc07__testmultiplegenomes.RAST.CDS.4179) or (Pseudomonas_E_sp._S8_bc07__testmultiplegenomes.RAST.CDS.4180 or Pseudomonas_E_sp._S8_bc07__testmultiplegenomes.RAST.CDS.4288) or (Pseudomonas_E_sp._S8_bc07__testmultiplegenomes.RAST.CDS.4181 or Pseudomonas_E_sp._S8_bc07__testmultiplegenomes.RAST.CDS.4287)

130. Thymidine Transport in via Proton Symport Reversible (THMDt2r)
   H+ [extracellular space] + Thymidine [extracellular space] ⇌ H+ [cytosol] + Thymidine [cytosol]
   Genes: Pseudomonas_E_sp._S8_bc07__testmultiplegenomes.RAST.CDS.2474

131. Thiamine Transport in via Proton Antiport (THMt3)
   H+ [cytosol] + Thiamin [extracellular space] ⇌ H+ [extracellular space] + Thiamin [cytosol]
   Genes: Pseudomonas_E_sp._S8_bc07__testmultiplegenomes.RAST.CDS.467

132. trehalose transport via PEP:Pyr PTS (TREpts), EC 2.7.1.69
   Phosphoenolpyruvate [cytosol] + Trehalose [extracellular space] → Pyruvate [cytosol] + alpha,alpha-Trehalose 6-phosphate [cytosol]
   Genes: Pseudomonas_E_sp._S8_bc07__testmultiplegenomes.RAST.CDS.3327 or Pseudomonas_E_sp._S8_bc07__testmultiplegenomes.RAST.CDS.3568

133. L-tryptophan reversible transport via proton symport (TRPt2r)
   H+ [extracellular space] + L-tryptophan [extracellular space] ⇌ H+ [cytosol] + L-tryptophan [cytosol]
   Genes: Pseudomonas_E_sp._S8_bc07__testmultiplegenomes.RAST.CDS.2757

134. thiosulfate transport via ABC system (TSULabc), EC 3.6.3.25
   ATP [cytosol] + H2O [cytosol] + thiosulfate(2-) [extracellular space] → ADP [cytosol] + H+ [cytosol] + phosphate [cytosol] + thiosulfate(2-) [cytosol]
   Genes: Pseudomonas_E_sp._S8_bc07__testmultiplegenomes.RAST.CDS.4243 or (Pseudomonas_E_sp._S8_bc07__testmultiplegenomes.RAST.CDS.2643 or Pseudomonas_E_sp._S8_bc07__testmultiplegenomes.RAST.CDS.4247)

135. Tetradecanoate transport via proton symport (TTDCAt2)
   H+ [extracellular space] + tetradecanoate (n-C14:0) [extracellular space] → H+ [cytosol] + tetradecanoate (n-C14:0) [cytosol]
   Genes: Pseudomonas_E_sp._S8_bc07__testmultiplegenomes.RAST.CDS.6798 or Pseudomonas_E_sp._S8_bc07__testmultiplegenomes.RAST.CDS.1009

136. L-tyrosine reversible transport via proton symport (TYRt2r)
   H+ [extracellular space] + L-tyrosine [extracellular space] ⇌ H+ [cytosol] + L-tyrosine [cytosol]
   Genes: Pseudomonas_E_sp._S8_bc07__testmultiplegenomes.RAST.CDS.2757

137. uracil transport in via proton symport (URAt2)
   H+ [extracellular space] + uracil [extracellular space] → H+ [cytosol] + uracil [cytosol]
   Genes: Pseudomonas_E_sp._S8_bc07__testmultiplegenomes.RAST.CDS.467 or Pseudomonas_E_sp._S8_bc07__testmultiplegenomes.RAST.CDS.5641 or Pseudomonas_E_sp._S8_bc07__testmultiplegenomes.RAST.CDS.5641

138. Urea Transport via Facilitate Diffusion (UREAt)
   Urea [extracellular space] ⇌ Urea [cytosol]
   Genes: Pseudomonas_E_sp._S8_bc07__testmultiplegenomes.RAST.CDS.2641

139. Uridine Transport in via Proton Symport Reversible (URIt2r)
   H+ [extracellular space] + Uridine [extracellular space] ⇌ H+ [cytosol] + Uridine [cytosol]
   Genes: Pseudomonas_E_sp._S8_bc07__testmultiplegenomes.RAST.CDS.2474

140. L-valine transport via ABC system (VALabc)
   ATP [cytosol] + H2O [cytosol] + L-valine [extracellular space] → ADP [cytosol] + H+ [cytosol] + phosphate [cytosol] + L-valine [cytosol]
   Genes: Pseudomonas_E_sp._S8_bc07__testmultiplegenomes.RAST.CDS.3054 or (Pseudomonas_E_sp._S8_bc07__testmultiplegenomes.RAST.CDS.3055 or Pseudomonas_E_sp._S8_bc07__testmultiplegenomes.RAST.CDS.3056) or Pseudomonas_E_sp._S8_bc07__testmultiplegenomes.RAST.CDS.3052 or Pseudomonas_E_sp._S8_bc07__testmultiplegenomes.RAST.CDS.3053 or Pseudomonas_E_sp._S8_bc07__testmultiplegenomes.RAST.CDS.3057

141. xanthine transport in via proton symport (XANt2)
   H+ [extracellular space] + Xanthine [extracellular space] → H+ [cytosol] + Xanthine [cytosol]
   Genes: Pseudomonas_E_sp._S8_bc07__testmultiplegenomes.RAST.CDS.2496 or Pseudomonas_E_sp._S8_bc07__testmultiplegenomes.RAST.CDS.474 or Pseudomonas_E_sp._S8_bc07__testmultiplegenomes.RAST.CDS.817 or Pseudomonas_E_sp._S8_bc07__testmultiplegenomes.RAST.CDS.3676 or Pseudomonas_E_sp._S8_bc07__testmultiplegenomes.RAST.CDS.475 or Pseudomonas_E_sp._S8_bc07__testmultiplegenomes.RAST.CDS.2495

142. Major Facilitator (Mfs) Tcdb:2.A.18.6.3 (r1144)
   L-glutamate [extracellular space] + Sodium [extracellular space] → L-glutamate [cytosol] + Sodium [cytosol]
   Genes: Pseudomonas_E_sp._S8_bc07__testmultiplegenomes.RAST.CDS.4712

143. Copper transport via ABC system (Cuabc), EC 3.6.3.4
   ATP [cytosol] + Cu2+ [extracellular space] + H2O [cytosol] → ADP [cytosol] + Cu2+ [cytosol] + H+ [cytosol] + phosphate [cytosol]
   Genes: Pseudomonas_E_sp._S8_bc07__testmultiplegenomes.RAST.CDS.4532 or Pseudomonas_E_sp._S8_bc07__testmultiplegenomes.RAST.CDS.3700 or Pseudomonas_E_sp._S8_bc07__testmultiplegenomes.RAST.CDS.2351 or Pseudomonas_E_sp._S8_bc07__testmultiplegenomes.RAST.CDS.4509 or Pseudomonas_E_sp._S8_bc07__testmultiplegenomes.RAST.CDS.3701 or Pseudomonas_E_sp._S8_bc07__testmultiplegenomes.RAST.CDS.4910 or Pseudomonas_E_sp._S8_bc07__testmultiplegenomes.RAST.CDS.2352

144. Copper export via ATPase (Cut1), EC 3.6.3, 3.6.3.4
   ATP [cytosol] + Cu2+ [cytosol] + H2O [cytosol] → ADP [cytosol] + Cu2+ [extracellular space] + H+ [cytosol] + phosphate [cytosol]
   Genes: Pseudomonas_E_sp._S8_bc07__testmultiplegenomes.RAST.CDS.3701 or Pseudomonas_E_sp._S8_bc07__testmultiplegenomes.RAST.CDS.4910 or Pseudomonas_E_sp._S8_bc07__testmultiplegenomes.RAST.CDS.2352 or Pseudomonas_E_sp._S8_bc07__testmultiplegenomes.RAST.CDS.2351 or Pseudomonas_E_sp._S8_bc07__testmultiplegenomes.RAST.CDS.4509 or Pseudomonas_E_sp._S8_bc07__testmultiplegenomes.RAST.CDS.3700 or Pseudomonas_E_sp._S8_bc07__testmultiplegenomes.RAST.CDS.4532

145. Transport of Ferrous Iron into Blood (FE3MTP1)
   Fe3+ [cytosol] → Fe3+ [extracellular space]

146. iron (III) transport via ABC system (FE3abc), EC 3.6.3.30
   ATP [cytosol] + Fe3+ [extracellular space] + H2O [cytosol] → ADP [cytosol] + Fe3+ [cytosol] + H+ [cytosol] + phosphate [cytosol]
   Genes: Pseudomonas_E_sp._S8_bc07__testmultiplegenomes.RAST.CDS.3854

147. iron III transport (FE3t4)
   Fe3+ [extracellular space] → Fe3+ [cytosol]
   Genes: Pseudomonas_E_sp._S8_bc07__testmultiplegenomes.RAST.CDS.1183 and (Pseudomonas_E_sp._S8_bc07__testmultiplegenomes.RAST.CDS.1182 or Pseudomonas_E_sp._S8_bc07__testmultiplegenomes.RAST.CDS.1184)

148. L-lysine transport via ABC system (LYSabc), EC 3.6.3.21
   ATP [cytosol] + H2O [cytosol] + L-lysine [extracellular space] → ADP [cytosol] + H+ [cytosol] + L-lysine [cytosol] + phosphate [cytosol]
   Genes: Pseudomonas_E_sp._S8_bc07__testmultiplegenomes.RAST.CDS.3097 or Pseudomonas_E_sp._S8_bc07__testmultiplegenomes.RAST.CDS.3098 or Pseudomonas_E_sp._S8_bc07__testmultiplegenomes.RAST.CDS.3102 or Pseudomonas_E_sp._S8_bc07__testmultiplegenomes.RAST.CDS.3099

149. L-lysine transport out via proton antiport reversible (LYSt3r)
   H+ [extracellular space] + L-lysine [cytosol] ⇌ H+ [cytosol] + L-lysine [extracellular space]
   Genes: Pseudomonas_E_sp._S8_bc07__testmultiplegenomes.RAST.CDS.546 or Pseudomonas_E_sp._S8_bc07__testmultiplegenomes.RAST.CDS.761 or Pseudomonas_E_sp._S8_bc07__testmultiplegenomes.RAST.CDS.1574 or Pseudomonas_E_sp._S8_bc07__testmultiplegenomes.RAST.CDS.549 or Pseudomonas_E_sp._S8_bc07__testmultiplegenomes.RAST.CDS.2578 or Pseudomonas_E_sp._S8_bc07__testmultiplegenomes.RAST.CDS.5889 or Pseudomonas_E_sp._S8_bc07__testmultiplegenomes.RAST.CDS.1210

150. magnesium transport via ABC system (MG2abc), EC 3.6.3.2
   ATP [cytosol] + H2O [cytosol] + magnesium [extracellular space] → ADP [cytosol] + H+ [cytosol] + magnesium [cytosol] + phosphate [cytosol]

151. magnesium transport in/out via permease (no H+) (MGt5)
   magnesium [cytosol] ⇌ magnesium [extracellular space]
   Genes: Pseudomonas_E_sp._S8_bc07__testmultiplegenomes.RAST.CDS.2405 or Pseudomonas_E_sp._S8_bc07__testmultiplegenomes.RAST.CDS.872 or Pseudomonas_E_sp._S8_bc07__testmultiplegenomes.RAST.CDS.6159 or Pseudomonas_E_sp._S8_bc07__testmultiplegenomes.RAST.CDS.2449